Cardiolipin Biosynthesis CL(a-13:0/i-13:0/i-12:0/i-16:0)[rac] (SMP0556598)

Organism: Bos taurus
Category: Metabolite Pathway / Metabolic
Propagated by homology from SMP0379563

Summary
Cardiolipin (CL) is an important component of the inner mitochondrial membrane where it constitutes about 20% of the total lipid composition. It is essential for the optimal function of numerous enzymes that are involved in mitochondrial energy metabolism (Wikipedia). Cardiolipin biosynthesis occurs mainly in the mitochondria, but there also exists an alternative synthesis route for CDP-diacylglycerol that takes place in the endoplasmic reticulum. This second route may supplement this pathway. All membrane-localized enzymes are coloured dark green in the image. First, dihydroxyacetone phosphate (or glycerone phosphate) from glycolysis is used by the cytosolic enzyme glycerol-3-phosphate dehydrogenase [NAD(+)] to synthesize sn-glycerol 3-phosphate. Second, the mitochondrial outer membrane enzyme glycerol-3-phosphate acyltransferase esterifies an acyl-group to the sn-1 position of sn-glycerol 3-phosphate to form 1-acyl-sn-glycerol 3-phosphate (lysophosphatidic acid or LPA). Third, the enzyme 1-acyl-sn-glycerol-3-phosphate acyltransferase converts LPA into phosphatidic acid (PA or 1,2-diacyl-sn-glycerol 3-phosphate) by esterifying an acyl-group to the sn-2 position of the glycerol backbone. PA is then transferred to the inner mitochondrial membrane to continue cardiolipin synthesis. Fourth, magnesium-dependent phosphatidate cytidylyltransferase catalyzes the conversion of PA into CDP-diacylglycerol. Fifth, CDP-diacylglycerol--glycerol-3-phosphate 3-phosphatidyltransferase synthesizes phosphatidylglycerophosphate (PGP). Sixth, phosphatidylglycerophosphatase and protein-tyrosine phosphatase dephosphorylates PGP to form phosphatidylglycerol (PG). Last, cardiolipin synthase catalyzes the synthesis of cardiolipin by transferring a phosphatidyl group from a second CDP-diacylglycerol to PG. It requires a divalent metal cation cofactor.

Proteins
Glycerol-3-phosphate dehydrogenase [NAD(+)], cytoplasmic (GPD1, Q5EA88); Glycerol-3-phosphate dehydrogenase [NAD(+)], cytoplasmic (GPD1, Q2HJE6); Phosphatidate cytidylyltransferase 2 (CDS2, A0JNC1); CDP-diacylglycerol--glycerol-3-phosphate 3-phosphatidyltransferase, mitochondrial (PGS1, Q2KJ28); Glycerol-3-phosphate acyltransferase; 1-Acyl-sn-glycerol-3-phosphate acyltransferase epsilon; Phosphatidylglycerophosphatase and protein-tyrosine phosphatase 1; Cardiolipin synthase

Genes in the diagram
GPAM, AGPAT4, PTPMT1, CRLS1

Metabolites
Anteisotridecanoyl-CoA; CDP-DG(a-13:0/i-13:0); CDP-DG(i-12:0/i-16:0); Coenzyme A; Cytidine monophosphate; Cytidine triphosphate; Dihydroxyacetone phosphate; Glycerol 3-phosphate; Hydrogen Ion; Isotridecanoyl-CoA; LysoPA(a-13:0/0:0); NAD; NADH; PA(a-13:0/i-13:0); PG(16:0/16:0); PGP(a-13:0/i-13:0); Phosphate; Pyrophosphate; Water

Reactions among these elements
1. Dihydroxyacetone phosphate + NADH => Glycerol 3-phosphate + NAD; catalyst: Glycerol-3-phosphate dehydrogenase [NAD(+)], cytoplasmic (GPD1)
2. Anteisotridecanoyl-CoA + Glycerol 3-phosphate => Coenzyme A + LysoPA(a-13:0/0:0); catalyst: Glycerol-3-phosphate acyltransferase
3. LysoPA(a-13:0/0:0) + Isotridecanoyl-CoA => PA(a-13:0/i-13:0) + Coenzyme A; catalyst: 1-Acyl-sn-glycerol-3-phosphate acyltransferase epsilon
4. Cytidine triphosphate + PA(a-13:0/i-13:0) => Pyrophosphate + CDP-DG(a-13:0/i-13:0); catalyst: Phosphatidate cytidylyltransferase 2
5. CDP-DG(a-13:0/i-13:0) + Glycerol 3-phosphate => PGP(a-13:0/i-13:0) + Cytidine monophosphate; catalyst: CDP-diacylglycerol--glycerol-3-phosphate 3-phosphatidyltransferase, mitochondrial

References
PMID 16305752, PMID 16276094, PMID 19393038